1440772.3 (emmamglass/Bacterial_Pathogens_GENRE_Database): Peptidoglycan biosynthesis
Organism: Streptococcus pyogenes STAB901
11 reactions and 22 genes.
The model file names no subsystems; reactions are grouped by the subsystem or pathway that their identifiers have in BiGG, VMH, KEGG or MetaCyc, so a group may be only a fragment of its pathway.
Gene identifiers with a prefix, such as sph:MGAS10270_Spy0309, appear to be sequence matches in KEGG and can belong to other species.

1. Undecaprenyl-diphosphate phosphohydrolase (rxn03901_c), EC 3.6.1.27
   Bactoprenyl diphosphate + H2O => Undecaprenylphosphate + Phosphate + 2 H+  (cytosol)
   Genes: sph:MGAS10270_Spy0309 or spy:SPy_0280

2. Udpmurac(Oyl-L-Ala-D-Gamma-Glu-L-Lys-D-Ala-D-Ala):Undecaprenyl-Phosphate Phospho-N-Acetylmuramoyl-Pentapeptide-Transferase (rxn03903_c), EC 2.7.8.13
   UDPMurAc(oyl-L-Ala-D-gamma-Glu-L-Lys-D-Ala-D-Ala) + Undecaprenylphosphate <=> MurAc(oyl-L-Ala-D-gamma-Glu-L-Lys-D-Ala-D-Ala)-diphospho- undecaprenol + UMP  (cytosol)
   Genes: spy:SPy_1662

3. Udp-N-Acetylmuramoyl-L-Alanyl-Gamma-D-Glutamyl-Meso-2,6-Diaminopimeloyl-D-Alanyl-D-Alanine:Undecaprenyl-Phosphate Phospho-N-Acetylmuramoyl-Pentapeptide-Transferase (rxn03904_c), EC 2.7.8.13
   UDP-N-acetylmuramoyl-L-alanyl-D-glutamyl-6-carboxy-L-lysyl-D-alanyl- D-alanine + Undecaprenylphosphate <=> Undecaprenyl-diphospho-N-acetylmuramoyl-L-alanyl-D-glutamyl-meso-2-6-diaminopimeloyl-D-alanyl-D-alanine + UMP  (cytosol)
   Genes: spy:SPy_1662

4. Udp-N-Acetyl-D-Glucosamine:Undecaprenyl-Diphospho-N-Acetylmuramoyl-L-Alanyl-Gamma-D-Glutamyl-Meso-2,6-Diaminopimeloyl-D-Alanyl-D-Alanine 4-Beta-N-Acetylglucosaminlytransferase (rxn03408_c), EC 2.4.1.227
   Undecaprenyl-diphospho-N-acetylmuramoyl-L-alanyl-D-glutamyl-meso-2-6-diaminopimeloyl-D-alanyl-D-alanine + UDP-N-acetylglucosamine <=> Undecaprenyl-diphospho-N-acetylmuramoyl--N-acetylglucosamine-L-ala-D-glu-meso-2-6-diaminopimeloyl-D-ala-D-ala + UDP  (cytosol)
   Genes: spy:SPy_1524

5. Udp-N-Acetyl-D-Glucosamine:N-Acetyl-Alpha-D-Muramyl(Oyl-L-Ala-Gamma-D-Glu-L-Lys-D-Ala-D-Ala)-Diphosphoundecaprenol 4-Beta-N-Acetylglucosaminlytransferase (rxn03933_c), EC 2.4.1.227
   UDP-N-acetylglucosamine + MurAc(oyl-L-Ala-D-gamma-Glu-L-Lys-D-Ala-D-Ala)-diphospho- undecaprenol <=> UDP + Undecaprenyl-diphospho-N-acetylmuramoyl-(N-acetylglucosamine)-L-alanyl-gamma-D-glutamyl-L-lysyl-D-alanyl-D-alanine  (cytosol)
   Genes: spy:SPy_1524

6. L-alanyl-tRNA:undecaprenyl-diphospho-N-acetylmuramoyl-(N-acetylglucosamine)-L-alanyl-gamma-D-glutamyl-L-lysyl-D-alanyl-D-alanine N6-alanyltransferase (rxn13996_c), EC 2.3.2.10
   Undecaprenyl-diphospho-N-acetylmuramoyl-(N-acetylglucosamine)-L-alanyl-gamma-D-glutamyl-L-lysyl-D-alanyl-D-alanine + L-Alanyl-tRNA <=> Undecaprenyl-diphospho-N-acetylmuramoyl-(N-acetylglucosamine)-L-alanyl-gamma-D-glutamyl-L-lysyl-(L-alanyl)-D-alanyl-D-alanine + tRNA(Ala) + H+  (cytosol)
   Genes: spg:SpyM3_0846 or stg:MGAS15252_0537 or spm:spyM18_1156 or spm:spyM18_0683

7. L-alanyl-tRNA:undecaprenyl-diphospho-N-acetylmuramoyl-(N-acetylglucosamine)-L-alanyl-gamma-D-glutamyl-L-lysyl-(L-alanyl)-D-alanyl-D-alanine alanyltransferase (rxn14219_c), EC 2.3.2.-
   L-Alanyl-tRNA + Undecaprenyl-diphospho-N-acetylmuramoyl-(N-acetylglucosamine)-L-alanyl-gamma-D-glutamyl-L-lysyl-(L-alanyl)-D-alanyl-D-alanine <=> Undecaprenyl-diphospho-N-acetylmuramoyl-(N-acetylglucosamine)-L-alanyl-gamma-D-glutamyl-L-lysyl-(L-alanyl-L-alanyl)-D-alanyl-D-alanine + H+ + tRNA(Ala)  (cytosol)
   Genes: spm:spyM18_0682 or spy:SPy_0615

8. [Poly-N-Acetyl-D-Glucosaminyl-(1->4)-(N-Acetyl-D-Muramoylpentapeptide)]-Diphosphoundecaprenol:[N-Acetyl-D-Glucosaminyl-(1->4)-N-Acetyl-D-Muramoylpentapeptide]-Diphosphoundecaprenol Polysaccharidetransferase (rxn06718_c), EC 2.4.1.129
   Bactoprenyl diphosphate => Undecaprenyl-diphospho-N-acetylmuramoyl--N-acetylglucosamine-L-ala-D-glu-meso-2-6-diaminopimeloyl-D-ala-D-ala  (cytosol)
   Genes: nde:NIDE3591 or dol:Dole_0908 or aug:URS_2323 or cpy:Cphy_1337 or dps:DP2417 or salj:SMD11_3465

9. ATP:undecaprenol phosphotransferase (rxn03900_c), EC 2.7.1.66
   Undecaprenol + ATP => ADP + H+ + Undecaprenylphosphate  (cytosol)
   Genes: spy:SPy_0475

10. Udp-N-Acetylmuramoyl-L-Alanyl-D-Glutamate:L-Lysine Gamma-Ligase (Adp-Forming) (rxn02009_c), EC 6.3.2.7
   UDP-N-acetylmuramoyl-L-alanyl-D-glutamate + ATP + L-Lysine => UDP-N-acetylmuramoyl-L-alanyl-D-glutamyl-L-lysine + ADP + Phosphate + H+  (cytosol)
   Genes: spy:SPy_0388 or spj:MGAS2096_Spy0343

11. Udp-N-Acetylmuramoyl-L-Alanyl-D-Glutamyl-L-Lysine:Alanyl-D-Alanine Ligase (Adp-Forming) (rxn03140_c), EC 6.3.2.10
   ATP + Ala-Ala + UDP-N-acetylmuramoyl-L-alanyl-D-glutamyl-L-lysine <=> UDP-N-acetylmuramoyl-L-alanyl-D-glutamyl-L-lysyl-D-alanyl-D-alanine + ADP + Phosphate + H+  (cytosol)
   Genes: spyo:STAB901_06050 or halk:CUU95_12670 or kim:G3T16_04170

Genes: sph:MGAS10270_Spy0309, spy:SPy_0280, nde:NIDE3591, dol:Dole_0908, aug:URS_2323, cpy:Cphy_1337, dps:DP2417, salj:SMD11_3465, spy:SPy_0475, spg:SpyM3_0846, stg:MGAS15252_0537, spm:spyM18_1156, spm:spyM18_0683, spm:spyM18_0682, spy:SPy_0615, spy:SPy_1662, spy:SPy_0388, spj:MGAS2096_Spy0343, spyo:STAB901_06050, halk:CUU95_12670, kim:G3T16_04170, spy:SPy_1524